SRR22360841_bin.2 (ParkinsonLab/Chicken_microbiome): 8-amino-7-oxononanoate biosynthesis IV
Organism: an organism or community that the file does not name
12 reactions and 1 gene.

reaction | equation | compartment | EC | gene rule | PMID
(3R)-3-Hydroxypalmitoyl-[acyl-carrier-protein]:NADP+ oxidoreductase | NADP + R-3-hydroxypalmitoyl-acyl-carrierprotein- ⇌ H+ + NADPH + 3-oxohexadecanoyl-acp | cytosol | 1.1.1.100 | k141_11042_778_1509 | -
(3R)-3-Hydroxyhexanoyl-[acyl-carrier-protein]:NADP+ oxidoreductase | NADP + D-3-Hydroxyhexanoyl-[acp] ⇌ H+ + NADPH + 3-Oxohexanoyl-[acp] | cytosol | 1.1.1.100 | k141_11042_778_1509 | -
(3R)-3-Hydroxydecanoyl-[acyl-carrier-protein]:NADP+ oxidoreductase | H+ + NADPH + 3-oxodecanoyl-acp → NADP + (R)-3-Hydroxydecanoyl-[acyl-carrier protein] | cytosol | 1.1.1.100 | k141_11042_778_1509 | -
(3R)-3-Hydroxybutanoyl-[acyl-carrier protein]:NADP+ oxidoreductase | NADP + (R)-3-Hydroxybutanoyl-[acyl-carrier protein] ⇌ H+ + NADPH + Acetoacetyl-ACP | cytosol | 1.1.1.100 | k141_11042_778_1509 | -
(3R)-3-Hydroxydodecanoyl-[acyl-carrier-protein]:NADP+ oxidoreductase | NADP + D-3-Hydroxydodecanoyl-[acp] ⇌ H+ + NADPH + 3-oxododecanoyl-acp | cytosol | 1.1.1.100 | k141_11042_778_1509 | -
(3R)-3-Hydroxyoctanoyl-[acyl-carrier-protein]:NADP+ oxidoreductase | NADP + (R)-3-Hydroxyoctanoyl-[acyl-carrier protein] ⇌ H+ + NADPH + 3-oxooctanoyl-acp | cytosol | 1.1.1.100 | k141_11042_778_1509 | -
(3R)-3-Hydroxytetradecanoyl-[acyl-carrier-protein]:NADP+ oxidoreductase | NADP + HMA ⇌ H+ + NADPH + 3-oxotetradecanoyl-acp | cytosol | 1.1.1.100 | k141_11042_778_1509 | -
3-oxoacyl-[acyl-carrier-protein] reductase (n-C12:1) | H+ + NADPH + 3-oxo-cis-dodec-5-enoyl-[acyl-carrier protein] ⇌ NADP + (R)-3-hydroxy-cis-dodec-5-enoyl-[acyl-carrier protein] | cytosol | 1.1.1.100 | k141_11042_778_1509 | -
3-oxoacyl-[acyl-carrier-protein] reductase (n-C14:1) | H+ + NADPH + 3-oxo-cis-myristol-7-eoyl-[acyl-carrier protein] ⇌ NADP + (R)-3-hydroxy-cis-myristol-7-eoyl-[acyl-carrier protein] | cytosol | 1.1.1.100 | k141_11042_778_1509 | -
3-oxoacyl-[acyl-carrier-protein] reductase (n-C16:1) | H+ + NADPH + 3-oxo-cis-palm-9-eoyl-[acyl-carrier protein] ⇌ NADP + (R)-3-hydroxy-cis-palm-9-eoyl-[acyl-carrier protein] | cytosol | 1.1.1.100 | k141_11042_778_1509 | -
3-oxoacyl-[acyl-carrier-protein] reductase (n-C18:0) | H+ + NADPH + 3-Oxooctadecanoyl-[acyl-carrier protein] ⇌ NADP + R-3-Hydroxyoctadecanoyl-acyl-carrierprotein- | cytosol | 1.1.1.100 | k141_11042_778_1509 | -
3-oxoacyl-[acyl-carrier-protein] reductase (n-C18:1) | H+ + NADPH + 3-oxo-cis-vacc-11-enoyl-[acyl-carrier protein] ⇌ NADP + (R)-3-hydroxy-cis-vacc-11-enoyl-[acyl-carrier protein] | cytosol | 1.1.1.100 | k141_11042_778_1509 | -